Lipopolysaccharide Biosynthesis / Recycling in Pantoea sp. 3.5.1
Subsystem of Pantoea_sp_3_5_1 (RamanLab/Metabolic-Modelling-of-the-ISS-Microbiome), a genome-scale metabolic model of Pantoea sp. 3.5.1. It holds 10 reactions.
The model file names no subsystems; reactions are grouped by the subsystem or pathway that their identifiers have in BiGG, VMH, KEGG or MetaCyc, so a group may be only a fragment of its pathway.

1. LPS heptose kinase I (LPS core synthesis)
   heptosyl-heptosyl-kdo2-lipidA + ATP → phospho-heptosyl-heptosyl-kdo2-lipidA + ADP + 4 H+  (cytosol)
   MetaNetX MNXR138511

2. heptosyltransferase III (LPS core synthesis)
   ADP-L-glycero-D-manno-heptose + phospho-heptosyl-heptosyl-kdo2-lipidA → heptosyl-phospho-heptosyl-heptosyl-kdo2-lipidA + ADP  (cytosol)
   MetaNetX MNXR100606

3. LPS heptose kinase II (LPS core synthesis)
   ATP + heptosyl-phospho-heptosyl-heptosyl-kdo2-lipidA → ADP + H+ + phospho-heptosyl-phospho-heptosyl-heptosyl-kdo2-lipidA  (cytosol)
   MetaNetX MNXR138512

4. 3-deoxy-D-manno-octulosonic acid transferase III (LPS core biosynthesis)
   phospho-heptosyl-phospho-heptosyl-heptosyl-kdo2-lipidA + CMP-KDO → kdo-phospho-heptosyl-phospho-heptosyl-heptosyl-kdo2-lipidA + CMP + H+  (cytosol)
   MetaNetX MNXR101686

5. rhamnosyltransferase I (LPS core biosynthesis)
   4 H+ + kdo-phospho-heptosyl-phospho-heptosyl-heptosyl-kdo2-lipidA + dTDP-rhamnose → inner core oligosaccharide lipid A + dTDP  (cytosol)
   MetaNetX MNXR142340

6. glucosyltransferase I (LPS core synthesis)
   inner core oligosaccharide lipid A + UDP-glucose → UDP + 4 H+ + glucosyl-inner core oligosaccharide lipid A  (cytosol)
   MetaNetX MNXR135833

7. galactosyltransferase I (LPS core synthesis)
   UDP-glucose + glucosyl-inner core oligosaccharide lipid A → UDP + galactosyl-glucosyl-inner core oligosaccharide lipid A  (cytosol)
   MetaNetX MNXR100015

8. glucosyltransferase II (LPS core synthesis)
   UDP-glucose + galactosyl-glucosyl-inner core oligosaccharide lipid A → glucosyl-galactosyl-glucosyl-inner core oligosaccharide lipid A + UDP  (cytosol)
   MetaNetX MNXR100227

9. glucosyltransferase III (LPS core synthesis)
   glucosyl-galactosyl-glucosyl-inner core oligosaccharide lipid A + UDP-glucose → glucosyl-glucosyl-galactosyl-glucosyl-inner core oligosaccharide lipid A + UDP  (cytosol)
   MetaNetX MNXR100228

10. heptosyltransferase IV (LPS core synthesis)
   ADP-L-glycero-D-manno-heptose + glucosyl-glucosyl-galactosyl-glucosyl-inner core oligosaccharide lipid A → core oligosaccharide lipid A + ADP  (cytosol)
   MetaNetX MNXR100607